Glutamate metabolism in Staphylococcus epidermidis VCU144
Subsystem of AGORA2 Staphylococcus epidermidis VCU144, a genome-scale metabolic model of Staphylococcus epidermidis VCU144, version 2.01. It holds 9 reactions and 12 genes.

- 1-Pyrroline-5-carboxylate + 2 H2O + NAD+ → L-glutamate + H+ + NADH in the cytosol. 1-pyrroline-5-carboxylate dehydrogenase (EC 1.5.1.12), encoded by SEVCU144_RS09705. MetaNetX MNXR69619.
- ATP + L-glutamate + H+ ⇌ ADP + L-Glutamyl 1-phosphate in the cytosol. ATP:L-glutamate 1-phosphotransferase, encoded by SEVCU144_RS00720 or WP_001829665.1.
- ATP + L-glutamate + Ammonium → ADP + L-glutamine + H+ + phosphate in the cytosol. Glutamine Synthetase (EC 6.3.1.2), encoded by 904347.3.855_18.peg. Rhea 16172; KEGG R00253; MetaNetX MNXR100024.
- 2 L-glutamate + NADP+ ⇌ 2-Oxoglutarate + L-glutamine + H+ + NADPH in the cytosol. L-Glutamate:NADP+ oxidoreductase (transaminating) (EC 1.4.1.13), encoded by SEVCU144_RS06780 and SEVCU144_RS06785. MetaNetX MNXR31609.
- 2-Oxoglutarate + D-alanine ⇌ D-Glutamate + Pyruvate in the cytosol. D-alanine transaminase (EC 2.6.1.21), encoded by SEVCU144_RS04100 or WP_002468362.1. MetaNetX MNXR629.
- D-Glutamate ⇌ L-glutamate in the cytosol. glutamate racemase (EC 5.1.1.3), encoded by 904347.3.599.peg. MetaNetX MNXR31606.
- L-glutamate + H+ → 4-Aminobutanoate + CO2 in the cytosol. Glutamate Decarboxylase (EC 4.1.1.15), encoded by SEVCU144_RS01180. Rhea 17788; KEGG R00261; MetaNetX MNXR95942.
- 2-Oxoglutarate + L-glutamine + H+ + NADH → 2 L-glutamate + NAD+ in the cytosol. glutamate synthase (NADH2) (EC 1.4.1.13), encoded by 904347.3.917_1.peg or 904347.3.918_2.peg. MetaNetX MNXR31608.
- L-Glutamate 5-semialdehyde + H2O + NAD+ → L-glutamate + 2 H+ + NADH in the cytosol. 1-pyrroline-5-carboxylate dehydrogenase (EC 1.5.1.12), encoded by SEVCU144_RS09705. MetaNetX MNXR32297.

Genes: SEVCU144_RS04100, WP_002468362.1, SEVCU144_RS00720, WP_001829665.1, 904347.3.855_18.peg, SEVCU144_RS01180, SEVCU144_RS06780, SEVCU144_RS06785, 904347.3.599.peg, 904347.3.917_1.peg, 904347.3.918_2.peg, SEVCU144_RS09705